blankName (saracardoso/Metabolic_Models): genome-scale metabolic model of Homo sapiens
File SMC04_SMC04-N_Memory CD4 Tcells.xml.gz in the GitHub repository saracardoso/Metabolic_Models.

The model has 11894 reactions, 7131 metabolites and 3052 genes. Metabolites by compartment: cytosol 2708, extracellular 1599, mitochondria 817, endoplasmic reticulum 783, peroxisome 422, lysosome 395, Golgi apparatus 286, nucleus 120, inner mitochondria 1.

Subsystems (reactions, genes):
- Transport reactions: 4034, 586
- Exchange/demand reactions: 1497, 0
- Drug metabolism: 572, 55
- Fatty acid oxidation: 455, 65
- Peptide metabolism: 242, 0
- Bile acid biosynthesis: 230, 97
- Formation and hydrolysis of cholesterol esters: 173, 4
- Leukotriene metabolism: 169, 205
- Carnitine shuttle (endoplasmic reticular): 131, 7
- Xenobiotics metabolism: 122, 98
- Sphingolipid metabolism: 120, 134
- Nucleotide metabolism: 118, 159
- Arachidonic acid metabolism: 118, 107
- Carnitine shuttle (mitochondrial): 112, 8
- Phenylalanine, tyrosine and tryptophan biosynthesis: 106, 109
- Purine metabolism: 104, 138
- Glycerophospholipid metabolism: 94, 109
- Inositol phosphate metabolism: 87, 108
- N-glycan metabolism: 84, 69
- Keratan sulfate degradation: 76, 13
- Omega-3 fatty acid metabolism: 75, 53
- Glycerolipid metabolism: 74, 66
- Pyrimidine metabolism: 73, 75
- Steroid metabolism: 73, 92
- Fatty acid activation (cytosolic): 67, 17
- Arginine and proline metabolism: 65, 53
- Glycine, serine and threonine metabolism: 63, 50
- Retinol metabolism: 63, 99
- Fatty acid biosynthesis: 62, 22
- Acyl-CoA hydrolysis: 62, 8
- Estrogen metabolism: 62, 71
- Folate metabolism: 62, 18
- Prostaglandin biosynthesis: 61, 39
- Beta oxidation of even-chain fatty acids (mitochondrial): 59, 13
- Keratan sulfate biosynthesis: 59, 22
- Cholesterol metabolism: 57, 31
- Carnitine shuttle (cytosolic): 56, 3
- Fatty acid activation (endoplasmic reticular): 55, 11
- Tyrosine metabolism: 53, 40
- Miscellaneous: 53, 68
- Valine, leucine, and isoleucine metabolism: 52, 48
- Beta oxidation of even-chain fatty acids (peroxisomal): 50, 9
- Blood group biosynthesis: 49, 16
- Tricarboxylic acid cycle and glyoxylate/dicarboxylate metabolism: 47, 53
- Chondroitin / heparan sulfate biosynthesis: 45, 44
- Vitamin E metabolism: 45, 55
- Chondroitin sulfate degradation: 44, 17
- Glycolysis / Gluconeogenesis: 40, 81
- Cysteine and methionine metabolism: 40, 39
- Glycosphingolipid biosynthesis-lacto and neolacto series: 40, 25
- Omega-6 fatty acid metabolism: 39, 38
- Starch and sucrose metabolism: 38, 31
- Beta oxidation of unsaturated fatty acids (n-9) (peroxisomal): 38, 9
- Beta oxidation of odd-chain fatty acids (mitochondrial): 38, 12
- Alanine, aspartate and glutamate metabolism: 37, 37
- Lysine metabolism: 37, 46
- Protein degradation: 35, 21
- Pyruvate metabolism: 33, 47
- Bile acid recycling: 33, 16
- Amino sugar and nucleotide sugar metabolism: 32, 31
- Fatty acid biosynthesis (unsaturated): 32, 15
- Glycosphingolipid biosynthesis-ganglio series: 32, 24
- Nicotinate and nicotinamide metabolism: 32, 48
- Fatty acid biosynthesis (even-chain): 30, 6
- Eicosanoid metabolism: 30, 32
- Heparan sulfate degradation: 30, 13
- Pentose phosphate pathway: 29, 29
- Fatty acid biosynthesis (odd-chain): 29, 1
- Linoleate metabolism: 29, 61
- Androgen metabolism: 29, 23
- Glycosylphosphatidylinositol (GPI)-anchor biosynthesis: 29, 25
- Vitamin D metabolism: 28, 10
- Cholesterol biosynthesis 1 (Bloch pathway): 27, 21
- Biopterin metabolism: 27, 12
- Pool reactions: 25, 19
- Protein assembly: 24, 13
- Beta oxidation of poly-unsaturated fatty acids (mitochondrial): 22, 11
- Galactose metabolism: 21, 29
- Propanoate metabolism: 21, 45
- Acylglycerides metabolism: 21, 39
- Beta oxidation of phytanic acid (peroxisomal): 21, 24
- Beta oxidation of unsaturated fatty acids (n-9) (mitochondrial): 21, 14
- Glycosphingolipid metabolism: 21, 78
- Isolated: 21, 474
- Aminoacyl-tRNA biosynthesis: 20, 20
- Fatty acid elongation (even-chain): 20, 15
- O-glycan metabolism: 19, 33
- Beta oxidation of di-unsaturated fatty acids (n-6) (peroxisomal): 19, 11
- Beta oxidation of di-unsaturated fatty acids (n-6) (mitochondrial): 19, 16
- Pantothenate and CoA biosynthesis: 19, 15
- Porphyrin metabolism: 18, 18
- Fructose and mannose metabolism: 17, 27
- Glutathione metabolism: 17, 33
- Beta oxidation of unsaturated fatty acids (n-7) (mitochondrial): 17, 14
- Cholesterol biosynthesis 3 (Kandustch-Russell pathway): 16, 9
- Pentose and glucuronate interconversions: 15, 13
- Histidine metabolism: 15, 45
- Tryptophan metabolism: 14, 19
- Biotin metabolism: 14, 4
- Beta-alanine metabolism: 13, 19
- Beta oxidation of branched-chain fatty acids (mitochondrial): 13, 10
- Serotonin and melatonin biosynthesis: 13, 29
- Metabolism of other amino acids: 12, 9
- Fatty acid elongation (odd-chain): 12, 15
- Fatty acid desaturation (even-chain): 12, 6
- Dietary fiber binding: 12, 0
- Glucocorticoid biosynthesis: 11, 8
- Ascorbate and aldarate metabolism: 11, 8
- Vitamin B6 metabolism: 11, 8
- Oxidative phosphorylation: 10, 100
- ROS detoxification: 10, 4
- Terpenoid backbone biosynthesis: 10, 8
- Glycosphingolipid biosynthesis-globo series: 10, 13
- Ubiquinone synthesis: 10, 3
- Artificial reactions: 9, 0
- Protein modification: 8, 205
- Sulfur metabolism: 8, 7
- C5-branched dibasic acid metabolism: 8, 3
- Carnitine shuttle (peroxisomal): 8, 7
- Beta oxidation of unsaturated fatty acids (n-7) (peroxisomal): 8, 9
- Ether lipid metabolism: 8, 40
- Phosphatidylinositol phosphate metabolism: 8, 9
- Butanoate metabolism: 7, 18
- Riboflavin metabolism: 6, 13
- Thiamine metabolism: 6, 3
- Vitamin A metabolism: 6, 7
- Phenylalanine metabolism: 6, 3
- Cholesterol biosynthesis 2: 4, 3
- Heme synthesis: 4, 2
- Vitamin B12 metabolism: 3, 2
- Heme degradation: 3, 3
- CoA synthesis: 3, 1
- Fatty acid desaturation (odd-chain): 2, 2
- Urea cycle: 2, 1
- Hippurate metabolism: 2, 0
- Lipoic acid metabolism: 1, 1
- Beta oxidation of odd-chain fatty acids (peroxisomal): 1, 0
- Vitamin C metabolism: 1, 0
- Vitamin B2 metabolism: 1, 1
- CoA catabolism: 1, 0

Biomass reaction Protein pool for biomass reaction: 0.0721 glycyl-tRNA(gly) + 0.0801 L-alanyl-tRNA(ala) + 0.0512 L-arginyl-tRNA(arg) + 0.0375 L-asparaginyl-tRNA(asn) + 0.0556 L-aspartyl-tRNA(asp) + 0.0183 L-cysteinyl-tRNA(cys) + 0.0428 L-glutaminyl-tRNA(gln) + 0.0783 L-glutamyl-tRNA(glu) + 0.0228 L-histidyl-tRNA(his) + 0.0442 L-isoleucyl-tRNA(ile) + 0.0911 L-leucyl-tRNA(leu) + 0.0719 L-lysyl-tRNA(lys) + 0.0222 L-methionyl-tRNA(met) + 0.0368 L-phenylalanyl-tRNA(phe) + 0.051 L-prolyl-tRNA(pro) + 0.0661 L-seryl-tRNA(ser) + 0.0535 L-threonyl-tRNA(thr) + 0.0098 L-tryptophanyl-tRNA(trp) + 0.0281 L-tyrosyl-tRNA(tyr) + 0.0667 L-valyl-tRNA(val) => 0.0801 tRNA(ala) + 0.0512 tRNA(arg) + 0.0375 tRNA(asn) + 0.0556 tRNA(asp) + 0.0183 tRNA(cys) + 0.0428 tRNA(gln) + 0.0783 tRNA(glu) + 0.0721 tRNA(gly) + 0.0228 tRNA(his) + 0.0442 tRNA(ile) + 0.0911 tRNA(leu) + 0.0719 tRNA(lys) + 0.0222 tRNA(met) + 0.0368 tRNA(phe) + 0.051 tRNA(pro) + 0.0661 tRNA(ser) + 0.0535 tRNA(thr) + 0.0098 tRNA(trp) + 0.0281 tRNA(tyr) + 0.0667 tRNA(val) + protein pool biomass

Biomass reaction Lipid pool for biomass reaction: 0.1155 cholesterol + 0.0115 cholesterol-ester pool + 0.0205 CL pool + 0.5029 PC-LD pool + 0.1905 PE-LD pool + 0.0692 PI pool + 0.019 PS-LD pool + 0.0613 SM pool + 0.0096 PG-CL pool => lipid pool biomass